agita_genomic (mishakula-group/Dechloromonas_agitata_GSM): bacterial bioluminescence
Organism: an organism or community that the file does not name
13 reactions and 5 genes.

1. Palmitoyl-CoA hydrolase (FACOAE160), EC 3.1.2.2
   H2O-c0 + Palmitoyl-CoA-c0 -> H+-c0 + CoA-c0 + Palmitate-c0  (cytosol)

2. FMNH2:NADP+ oxidoreductase (FLDO), EC 1.5.1.39
   2 H+-c0 + NADPH-c0 + FMN-c0 -> NADP-c0 + FMNH2-c0  (cytosol)

3. FMNH2:NAD+ oxidoreductase (FMNRx), EC 1.5.1.39
   NAD-c0 + FMNH2-c0 -> 2 H+-c0 + NADH-c0 + FMN-c0  (cytosol) Closed in the default model.

4. Dodecanoyl-[acyl-carrier-protein] hydrolase (rxn06556_c0), EC 3.1.2.21
   H2O-c0 + Dodecanoyl-ACP -> H+-c0 + ACP-c0 + ddca  (cytosol)
   Genes: NZ_KI912532_1_143149_141098 or NZ_KI912532_1_2024829_2026937 or NZ_KI912532_1_224895_222478 or NZ_KI912532_1_2482969_2480840 or NZ_KI912532_1_2550256_2552613

5. fatty-acyl-ACP hydrolase (rxn08433_c0), EC 3.1.2.14
   H2O-c0 + Decanoyl-ACP -> H+-c0 + ACP-c0 + Decanoate  (cytosol)

6. fatty-acyl-ACP hydrolase (rxn08434_c0), EC 3.1.2.14
   H2O-c0 + Myristoyl-ACP -> H+-c0 + ACP-c0 + Myristic acid  (cytosol)

7. fatty-acyl-ACP hydrolase (rxn08438_c0), EC 3.1.2.14
   H2O-c0 + Octanoyl-ACP -> H+-c0 + ACP-c0 + octanoate-c0  (cytosol)

8. decanoyl-CoA hydrolase (rxn08439_c0), EC 3.1.2.2
   H2O-c0 + Decanoyl-CoA-c0 -> H+-c0 + CoA-c0 + Decanoate  (cytosol)

9. lauroyl-CoA hydrolase (rxn08440_c0), EC 3.1.2.2
   H2O-c0 + Lauroyl-CoA-c0 -> H+-c0 + CoA-c0 + ddca  (cytosol)

10. myristoyl-CoA hydrolase (rxn08441_c0), EC 3.1.2.2
   H2O-c0 + Myristoyl-CoA-c0 -> H+-c0 + CoA-c0 + Myristic acid  (cytosol)

11. Stearoyl-CoA hydrolase (FACOAE180), EC 3.1.2.2
   H2O-c0 + strcoa-c0 -> H+-c0 + CoA-c0 + ocdca-c0  (cytosol)

12. fatty-acyl-ACP hydrolase (rxn09456_c0), EC 3.1.2.14
   H2O-c0 + Octadecanoyl-ACP -> H+-c0 + ACP-c0 + ocdca-c0  (cytosol)

13. RXN-9548 (rxn34724_c0), EC 3.1.2.14
   H2O-c0 + Stearoyl-[acyl-carrier protein] -> H+-c0 + ACP-c0 + ocdca-c0  (cytosol)

Genes: NZ_KI912532_1_143149_141098, NZ_KI912532_1_2024829_2026937, NZ_KI912532_1_224895_222478, NZ_KI912532_1_2482969_2480840, NZ_KI912532_1_2550256_2552613